EMBL GEMs Brevibacterium casei S18: Transport, Outer Membrane Porin
Organism: Brevibacterium casei S18
34 reactions.
The model file names no subsystems; reactions are grouped by the subsystem or pathway that their identifiers have in BiGG, VMH, KEGG or MetaCyc, so a group may be only a fragment of its pathway.

1. 3 hydroxyphenylacetic acid transport via diffusion extracellular to periplasm
   3 Hydroxyphenylacetic acid [extracellular space] <=> 3 Hydroxyphenylacetic acid [periplasm]

2. LalaDgluMdap (tripeptide) transport via diffusion (extracellular to periplasm)
   L-alanine-D-glutamate-meso-2,6-diaminoheptanedioate [extracellular space] <=> L-alanine-D-glutamate-meso-2,6-diaminoheptanedioate [periplasm]

3. 5-Dehydro-D-gluconate transport via diffusion (extracellular to periplasm)
   5-Dehydro-D-gluconate [extracellular space] <=> 5-Dehydro-D-gluconate [periplasm]

4. Acetoacetate transport via diffusion (extracellular to periplasm)
   Acetoacetate [extracellular space] <=> Acetoacetate [periplasm]

5. Alpha-ketoglutarate transport via diffusion (extracellular to periplasm)
   2-Oxoglutarate [extracellular space] <=> 2-Oxoglutarate [periplasm]

6. Allantoin transport via diffusion (extracellular to periplasm)
   Allantoin [extracellular space] <=> Allantoin [periplasm]

7. GlcNAc-anhMurNAc transport via diffusion (extracellular to periplasm)
   N-Acetyl-D-glucosamine(anhydrous)N-Acetylmuramic acid [extracellular space] <=> N-Acetyl-D-glucosamine(anhydrous)N-Acetylmuramic acid [periplasm]

8. Arsenite transport via diffusion (extracellular to periplasm)
   Arsenite [extracellular space] <=> Arsenite [periplasm]

9. L-aspartate transport via diffusion (extracellular to periplasm)
   L-Aspartate [extracellular space] <=> L-Aspartate [periplasm]

10. Calcium (Ca+2) transport via diffusion (extracellular to periplasm), EC 3.6.3.8
   Calcium [extracellular space] <=> Calcium [periplasm]

11. Cadmium (Cd+2) transport via diffusion (extracellular to periplasm)
   Cadmium [extracellular space] <=> Cadmium [periplasm]

12. L-Cysteinylglycine transport via diffusion (extracellular to periplasm)
   Cys-Gly [extracellular space] <=> Cys-Gly [periplasm]

13. Choline transport via diffusion (extracellular to periplasm)
   Choline [extracellular space] <=> Choline [periplasm]

14. Chitobiose transport via diffusion (extracellular to periplasm)
   N,N'-diacetylchitobiose [extracellular space] <=> N,N'-diacetylchitobiose [periplasm]

15. Citrate transport via diffusion (extracellular to periplasm)
   Citrate [extracellular space] <=> Citrate [periplasm]

16. L-cysteine transport via diffusion (extracellular to periplasm)
   L-Cysteine [extracellular space] <=> L-Cysteine [periplasm]

17. D-Alanine transport via diffusion (extracellular to periplasm)
   D-Alanine [extracellular space] <=> D-Alanine [periplasm]

18. Decanoate transport via diffusion (extracellular to periplasm)
   Decanoate (n-C10:0) [extracellular space] <=> Decanoate (n-C10:0) [periplasm]

19. D-fructose transport via diffusion (extracellular to periplasm)
   D-Fructose [extracellular space] <=> D-Fructose [periplasm]

20. Glucose transport via diffusion (extracellular to periplasm)
   D-Glucose [extracellular space] <=> D-Glucose [periplasm]

21. Glycine betaine transport via diffusion (extracellular to periplasm)
   Glycine betaine [extracellular space] <=> Glycine betaine [periplasm]

22. H2O transport via diffusion (extracellular to periplasm)
   H2O [extracellular space] <=> H2O [periplasm]
   Genes: none (spontaneous)

23. Mercury (Hg+2) transport via diffusion (extracellular to periplasm)
   Hg2+ [extracellular space] <=> Hg2+ [periplasm]

24. L-idonate transport via diffusion (extracellular to periplasm)
   L-Idonate [extracellular space] <=> L-Idonate [periplasm]

25. Magnesium (Mg+2) transport via diffusion (extracellular to periplasm)
   Magnesium [extracellular space] <=> Magnesium [periplasm]

26. Ammonia transport via diffusion (extracellular to periplasm)
   Ammonium [extracellular space] <=> Ammonium [periplasm]
   Genes: none (spontaneous)

27. Nickel transport via diffusion (extracellular to periplasm)
   Nickel [extracellular space] <=> Nickel [periplasm]

28. Octanoate transport via diffusion (extracellular to periplasm)
   Octanoate (n-C8:0) [extracellular space] <=> Octanoate (n-C8:0) [periplasm]

29. L-Prolinylglycine transport via diffusion (extracellular to periplasm)
   L-Prolinylglycine [extracellular space] <=> L-Prolinylglycine [periplasm]

30. Putrescine transport via diffusion (extracellular to periplasm)
   Putrescine [extracellular space] <=> Putrescine [periplasm]

31. Shikimate transport via diffusion (extracellular to periplasm)
   Shikimate [extracellular space] <=> Shikimate [periplasm]

32. UMP transport via diffusion (extracellular to periplasm)
   UMP [extracellular space] <=> UMP [periplasm]

33. Uracil transport via diffusion (extracellular to periplasm)
   Uracil [extracellular space] <=> Uracil [periplasm]

34. Zinc (Zn+2) transport via diffusion (extracellular to periplasm)
   Zinc [extracellular space] <=> Zinc [periplasm]